cis-genanyl-CoA degradation in Enterobacter hormaechei
Subsystem of Enterobacter-Hormaechei (paromita98/RECONSTRUCTION-OF-GENOME-SCALE-METABOLIC-MODEL), a genome-scale metabolic model of Enterobacter hormaechei. It holds 4 reactions and 1 gene.

- 3-Hydroxy-3-(4-methylpent-3-en-1-yl)glutaryl-CoA <-> Acetate + 7-Methyl-3-oxo-6-octenoyl-CoA in the cytosol. 3-hydroxy-3-(4-methylpent-3-en-1-yl)glutaryl-CoA acetate-lyase (7-methyl-3-oxooct-6-enoyl-CoA-forming) (EC 4.1.3.4), no gene assigned. KEGG R08090; MetaNetX MNXR111669.
- ATP + CoA + Acetate -> PPi + H+ + AMP + Acetyl-CoA in the cytosol. Acetate:CoA ligase (AMP-forming) (EC 6.2.1.1), encoded by NZ_CP035385_1_349551_347596. KEGG R00235; MetaNetX MNXR95413.
- ATP + Acetate -> PPi + Acetyl adenylate in the cytosol. ATP:acetate adenylyltransferase (EC 6.2.1.1), encoded by NZ_CP035385_1_349551_347596. KEGG R00316; MetaNetX MNXR105307.
- CoA + Acetyl adenylate -> H+ + AMP + Acetyl-CoA in the cytosol. acetyl adenylate:CoA acetyltransferase (EC 6.2.1.1), encoded by NZ_CP035385_1_349551_347596. KEGG R00236; MetaNetX MNXR105304.